Porphyrin and chlorophyll metabolism in Firmicutes bacterium ASF500
Subsystem of 1378168.0 (lanl/friendlyNets), a genome-scale metabolic model of Firmicutes bacterium ASF500. It holds 13 reactions and 3 genes.
The model file names no subsystems; reactions are grouped by the subsystem or pathway that their identifiers have in BiGG, VMH, KEGG or MetaCyc, so a group may be only a fragment of its pathway.

reaction | equation | compartment | EC | gene rule | PMID
rxn06937_c0: L-Glutamate:tRNA(Glu) ligase (AMP-forming) | tRNA-Glu + ATP + L-Glutamate → L-Glutamyl-tRNA-Glu + PPi + AMP + H+ | cytosol | 6.1.1.17, 6.1.1.24 | USF25714.1 or USF25714.1 | -
rxn02774_c0: S-Adenosyl-L-methionine:uroporphyrin-III C-methyltransferase | Precorrin 2 + NAD ⇌ Sirohydrochlorin + NADH + 2 H+ | cytosol | 1.3.1.76 | USF26596.1 | -
rxn02056_c0: S-Adenosyl-L-methionine:uroporphyrin-III C-methyltransferase | Siroheme + 2 H+ ⇌ Sirohydrochlorin + Fe2+ | cytosol | 4.99.1.4 | USF26596.1 | -
rxn00029_c0: 5-aminolevulinate hydro-lyase (adding 5-aminolevulinate and cyclizing; porphobilinogen-forming) | 2 5-Aminolevulinate → 2 H2O + H+ + Porphobilinogen | cytosol | 4.2.1.24 | - | -
rxn00060_c0: porphobilinogen:(4-[2-carboxyethyl]-3-[carboxymethyl]pyrrol-2-yl)methyltransferase (hydrolysing) | 4 Porphobilinogen + H2O → 4 NH3 + Hydroxymethylbilane | cytosol | 2.5.1.61, 4.3.1.8 | - | -
rxn02264_c0: Hydroxymethylbilane hydro-lyase(cyclizing) | Hydroxymethylbilane ⇌ UroporphyrinogenIII + H2O | cytosol | 4.2.1.75 | USF26595.1 | -
rxn05029_c0: ATP:cobinamide Cobeta-adenosyltransferase | ATP + H+ + Cobinamide → Triphosphate + Adenosyl cobinamide | cytosol | 2.5.1.17 | - | -
rxn03536_c0: Adenosyl cobinamide kinase | Adenosyl cobinamide + ATP → Adenosyl cobinamide phosphate + ADP + H+ | cytosol | 2.7.1.156 | - | -
rxn03537_c0: Adenosyl cobinamide phosphate guanyltransferase | GTP + Adenosyl cobinamide phosphate → Adenosylcobinamide-GDP + PPi + H+ | cytosol | 2.7.7.62 | - | -
rxn03538_c0: Adenosylcobalamin 5'-phosphate synthase | alpha-Ribazole + Adenosylcobinamide-GDP → H+ + GMP + Calomide | cytosol | 2.7.8.26 | - | -
rxn02897_c0: Nicotinate-nucleotide:dimethylbenzimidazole phospho-D-ribosyltransferase | Nicotinate ribonucleotide + Dimethylbenzimidazole → H+ + Niacin + alpha-Ribazole 5'-phosphate | cytosol | 2.4.2.21 | - | -
rxn03150_c0: alpha-ribazole 5-phosphate phosphatase | alpha-Ribazole 5'-phosphate + H2O → alpha-Ribazole + Phosphate | cytosol | 3.1.3.73 | - | -
rxn15939_c0: 7(1)-hydroxychlorophyll-a:NAD+ oxidoreductase | NAD + 7(1)-Hydroxychlorophyll a → NADH + H+ + Chlorophyll b | cytosol | 1.1.1.294 | - | -

Genes: USF26595.1, USF25714.1, USF26596.1